Pathway: Riboflavin metabolism - Dehalococcoides mccartyi GT
KEGG pathway deg00740
Organism: Dehalococcoides mccartyi GT (Prokaryotes > Bacteria > Chloroflexota > Dehalococcoides)
Derived from the reference map by orthology, which does not show that the pathway is active here.
Class: Metabolism > Metabolism of cofactors and vitamins

## Riboflavin biosynthesis, plants and bacteria, GTP => riboflavin/FMN/FAD (module M00125, partly present)
(1) GTP => 2,5-Diamino-6-(5-phospho-D-ribosylamino)pyrimidin-4(3H)-one. GTP + 4 H2O <=> Formate + 2,5-Diamino-6-(5-phospho-D-ribosylamino)pyrimidin-4(3H)-one + 2 Orthophosphate (R00425, EC 3.5.4.25). Catalysed by 3,4-dihydroxy 2-butanone 4-phosphate synthase / GTP cyclohydrolase II: DehalGT_0930.
(2) 2,5-Diamino-6-(5-phospho-D-ribosylamino)pyrimidin-4(3H)-one => 5-Amino-6-(5'-phosphoribosylamino)uracil. 2,5-Diamino-6-(5-phospho-D-ribosylamino)pyrimidin-4(3H)-one + H2O <=> 5-Amino-6-(5'-phosphoribosylamino)uracil + Ammonia (R03459, EC 3.5.4.26). Catalysed by diaminohydroxyphosphoribosylaminopyrimidine deaminase / 5-amino-6-(5-phosphoribosylamino)uracil reductase: DehalGT_0932.
(3) 5-Amino-6-(5'-phosphoribosylamino)uracil => 5-Amino-6-(5'-phospho-D-ribitylamino)uracil. 5-Amino-6-(5'-phospho-D-ribitylamino)uracil + NADP+ <=> 5-Amino-6-(5'-phosphoribosylamino)uracil + NADPH + H+ (R03458, EC 1.1.1.193). Catalysed by diaminohydroxyphosphoribosylaminopyrimidine deaminase / 5-amino-6-(5-phosphoribosylamino)uracil reductase: DehalGT_0932.
(4) 5-Amino-6-(5'-phospho-D-ribitylamino)uracil => 5-Amino-6-(1-D-ribitylamino)uracil. Reaction R07280. No gene is listed for this step.
(5) New starting compound: D-Ribulose 5-phosphate => L-3,4-Dihydroxybutan-2-one 4-phosphate. D-Ribulose 5-phosphate <=> L-3,4-Dihydroxybutan-2-one 4-phosphate + Formate (R07281, EC 4.1.99.12). Catalysed by 3,4-dihydroxy 2-butanone 4-phosphate synthase / GTP cyclohydrolase II: DehalGT_0930.
(6) 5-Amino-6-(1-D-ribitylamino)uracil + L-3,4-Dihydroxybutan-2-one 4-phosphate => 6,7-Dimethyl-8-(D-ribityl)lumazine. 5-Amino-6-(1-D-ribitylamino)uracil + L-3,4-Dihydroxybutan-2-one 4-phosphate <=> 6,7-Dimethyl-8-(D-ribityl)lumazine + 2 H2O + Orthophosphate (R04457, EC 2.5.1.78). Catalysed by 6,7-dimethyl-8-ribityllumazine synthase: DehalGT_0929.
(7) 6,7-Dimethyl-8-(D-ribityl)lumazine => Riboflavin. 2 6,7-Dimethyl-8-(D-ribityl)lumazine <=> Riboflavin + 5-Amino-6-(1-D-ribitylamino)uracil (R00066, EC 2.5.1.9). Catalysed by riboflavin synthase: DehalGT_0931.
(8) Riboflavin => FMN. ATP + Riboflavin <=> ADP + FMN (R00549, EC 2.7.1.26). Catalysed by riboflavin kinase / FMN adenylyltransferase: DehalGT_0539.
(9) FMN => FAD. ATP + FMN <=> Diphosphate + FAD (R00161, EC 2.7.7.2). Catalysed by riboflavin kinase / FMN adenylyltransferase: DehalGT_0539.

## Further reactions
* Dimethylallyl diphosphate => Dimethylallyl phosphate. Dimethylallyl diphosphate + H2O <=> Dimethylallyl phosphate + Orthophosphate (R12896, EC 3.6.1.-). Catalysed by ADP-ribose diphosphatase: DehalGT_0397.
